One subsystem of iMM904_peroxisome_fbc2 (silicolife/yeastchassis), a genome-scale metabolic model of Saccharomyces cerevisiae S288C: 6 reactions and 2 genes.

1. CO2 Golgi transport
   CO2 [cytosol] <=> CO2 [Golgi_Apparatus]

2. GDP mannose antiport, EC 2.4.1.83
   GDP D mannose [cytosol] + GMP [Golgi_Apparatus] => GMP [cytosol] + GDP D mannose [Golgi_Apparatus]
   Genes: VRG4 [YGL225W]

3. GDP Golgi transport via proton anitport
   H [cytosol] + GDP [Golgi_Apparatus] <=> GDP [cytosol] + H [Golgi_Apparatus]

4. phosphatidylethanolamine Golgi transport yeast specific
   phosphatidylethanolamine yeast specific [cytosol] <=> phosphatidylethanolamine yeast specific [Golgi_Apparatus]

5. phosphatidylserine Golgi transport yeast specific
   phosphatidylserine yeast specific [cytosol] <=> phosphatidylserine yeast specific [Golgi_Apparatus]

6. UDPgalactose transport Golgi apparatus
   UDPgalactose [cytosol] => UDPgalactose [Golgi_Apparatus]
   Genes: HUT1 [YPL244C]

Subsystem: Transport  Golgi Apparatus